A KEGG organism pathway
Organism: Gemella sp. ND 6198 (Prokaryotes > Bacteria > Bacilli > Gemella)
Derived from the reference map by orthology, which does not show that the pathway is active here.
Only part of this genome's gene assignments is listed here.

## Reactions
- NADP+ => NADPH. 6-Phospho-D-gluconate + NADP+ <=> D-Ribulose 5-phosphate + CO2 + NADPH + H+ (R01528, EC 1.1.1.44). Catalysed by 6-phosphogluconate dehydrogenase: CG018_03555.
- NADP+ => NADPH. beta-D-Glucose 6-phosphate + NADP+ <=> D-Glucono-1,5-lactone 6-phosphate + NADPH + H+ (R02736, EC 1.1.1.363, 1.1.1.49). Catalysed by glucose-6-phosphate 1-dehydrogenase: zwf (CG018_03560).

The pathway described above: Glutathione metabolism - Gemella sp. ND 6198
KEGG pathway geq00480
Class: Metabolism > Metabolism of other amino acids
